# Cardiolipin Biosynthesis CL(14:0/14:0/a-15:0/25:0) (SMP0273546)

Organism: Mus musculus
Category: Metabolite Pathway / Metabolic

## Description
Cardiolipin (CL) is an important component of the inner mitochondrial membrane where it constitutes about 20% of the total lipid composition. It is essential for the optimal function of numerous enzymes that are involved in mitochondrial energy metabolism (Wikipedia). Cardiolipin biosynthesis occurs mainly in the mitochondria, but there also exists an alternative synthesis route for CDP-diacylglycerol that takes place in the endoplasmic reticulum. This second route may supplement this pathway. All membrane-localized enzymes are coloured dark green in the image. First, dihydroxyacetone phosphate (or glycerone phosphate) from glycolysis is used by the cytosolic enzyme glycerol-3-phosphate dehydrogenase [NAD(+)] to synthesize sn-glycerol 3-phosphate. Second, the mitochondrial outer membrane enzyme glycerol-3-phosphate acyltransferase esterifies an acyl-group to the sn-1 position of sn-glycerol 3-phosphate to form 1-acyl-sn-glycerol 3-phosphate (lysophosphatidic acid or LPA). Third, the enzyme 1-acyl-sn-glycerol-3-phosphate acyltransferase converts LPA into phosphatidic acid (PA or 1,2-diacyl-sn-glycerol 3-phosphate) by esterifying an acyl-group to the sn-2 position of the glycerol backbone. PA is then transferred to the inner mitochondrial membrane to continue cardiolipin synthesis. Fourth, magnesium-dependent phosphatidate cytidylyltransferase catalyzes the conversion of PA into CDP-diacylglycerol. Fifth, CDP-diacylglycerol--glycerol-3-phosphate 3-phosphatidyltransferase synthesizes phosphatidylglycerophosphate (PGP). Sixth, phosphatidylglycerophosphatase and protein-tyrosine phosphatase dephosphorylates PGP to form phosphatidylglycerol (PG). Last, cardiolipin synthase catalyzes the synthesis of cardiolipin by transferring a phosphatidyl group from a second CDP-diacylglycerol to PG. It requires a divalent metal cation cofactor.

## Reactions among these elements
1. Dihydroxyacetone phosphate + NADH => Glycerol 3-phosphate + NAD; catalyst: Glycerol-3-phosphate dehydrogenase [NAD(+)], cytoplasmic (Gpd1)
2. CDP-DG(14:0/14:0) + Glycerol 3-phosphate => PGP(14:0/14:0) + Cytidine monophosphate; catalyst: CDP-diacylglycerol--glycerol-3-phosphate 3-phosphatidyltransferase, mitochondrial
3. Tetradecanoyl-CoA  + Glycerol 3-phosphate => Coenzyme A + LysoPA(14:0/0:0); catalyst: Glycerol-3-phosphate acyltransferase (Gpam), glycerol-3-phosphate acyltransferase
4. LysoPA(14:0/0:0) + Tetradecanoyl-CoA  => Coenzyme A + PA(14:0/14:0); catalyst: 1-Acyl-sn-glycerol-3-phosphate acyltransferase epsilon

## Proteins
Glycerol-3-phosphate dehydrogenase [NAD(+)], cytoplasmic (Gpd1, P13707); Glycerol-3-phosphate dehydrogenase [NAD(+)], cytoplasmic (Gpd1, Q5DTS5); 1-Acyl-sn-glycerol-3-phosphate acyltransferase epsilon (Agpat5, Q9D1E8); 1-acyl-sn-glycerol-3-phosphate acyltransferase epsilon (Agpat5, Q8CGN6); Phosphatidate cytidylyltransferase 2 (Cds2, Q99L43); Phosphatidate cytidylyltransferase 2 (Cds2, Q6NSU1); CDP-diacylglycerol--glycerol-3-phosphate 3-phosphatidyltransferase, mitochondrial (Pgs1, Q8BHF7); CDP-diacylglycerol--glycerol-3-phosphate 3-phosphatidyltransferase, mitochondrial (Pgs1, Q8R4R7); Phosphatidylglycerophosphatase and protein-tyrosine phosphatase 1 (Ptpmt1, Q66GT5); Phosphatidylglycerophosphatase and protein-tyrosine phosphatase 1 (Ptpmt1, Q9D622); Glycerol-3-phosphate acyltransferase; Cardiolipin synthase

## Genes in the diagram
Gpam, Crls1

## Metabolites
CDP-DG(14:0/14:0); Coenzyme A; Cytidine monophosphate; Cytidine triphosphate; Dihydroxyacetone phosphate; Glycerol 3-phosphate; Hydrogen Ion; LysoPA(14:0/0:0); NAD; NADH; PA(14:0/14:0); PG(16:0/16:0); PGP(14:0/14:0); Phosphate; Pyrophosphate; Tetradecanoyl-CoA ; Water

## References
PMID 3027100, PMID 3755721, PMID 3015943, PMID 1721057, PMID 16682971, PMID 16141072